EMBL GEMs Bifidobacterium asteroides PRL2011, a genome-scale metabolic model of Bifidobacterium asteroides PRL2011: subsystems with one or two reactions
The model file names no subsystems; reactions are grouped by the subsystem or pathway that their identifiers have in BiGG, VMH, KEGG or MetaCyc, so a group may be only a fragment of its pathway.

Ubiquinone and other terpenoid-quinone biosynthesis
- 2-Oxoglutarate + H+ + Isochorismate => 2-Succinyl-6-hydroxy-2,4-cyclohexadiene-1-carboxylate + CO2 + Pyruvate in the cytosol. 2 succinyl 6 hydroxy 2 4 cyclohexadiene 1 carboxylate synthase (EC 2.2.1.9, 2.5.1.64, 4.1.1.71), no gene assigned.

Transport, Outer Membrane
- 3,4-Dihydroxybenzoate [extracellular space] <=> 3,4-Dihydroxybenzoate [periplasm]. 3,4DHBZt2, no gene assigned.
- 4-Hydroxyphenylacetate [extracellular space] <=> 4-Hydroxyphenylacetate [periplasm]. 4-hydroxyphenylacetate transport via diffusion (extracellular to periplasm), encoded by WP_015021691.1.

Aromatic Acid Breakdown
- H+ [periplasm] + 3 Hydroxyphenylacetic acid [periplasm] => H+ [cytosol] + 3 Hydroxyphenylacetic acid [cytosol]. HPA permease, encoded by WP_015021708.1.
- H+ + NADH + O2 + 3 Hydroxyphenylacetic acid => H2O + NAD+ + 3-4-Dihydroxyphenylacetate in the cytosol. HPA monooxygenase (EC 1.14.14.9), no gene assigned.

Aromatic Compounds Degradation, B Ketoadipate pathway
- 4-Hydroxybenzoate + H+ + NADPH + O2 => H2O + NADP+ + 3,4-Dihydroxybenzoate in the cytosol. 4 hydroxybenzoate NADPHoxygen oxidoreductase  3 hydroxylating (EC 1.14.13.33), no gene assigned.

Aminosugars metabolism
- N-Acetyl-D-glucosamine 6-phosphate <=> N-Acetyl-D-glucosamine 1-phosphate in the cytosol. Phosphoacetylglucosamine mutase (EC 5.4.2.3), encoded by WP_015021457.1.

Nucleotide Metabolism
- AMP + Inorganic triphosphate <=> ADP + Diphosphate in the cytosol. Adenylate kinase (Inorganic triphosphate) (EC 2.7.4.3), encoded by WP_015022338.1.
- ATP + Ammonium + UTP => ADP + CTP + 2 H+ + Phosphate in the cytosol. CTP synthase  NH3 (EC 6.3.4.2), encoded by WP_015021904.1.

Nucleotides
- DAMP + DATP <=> 2 DADP in the cytosol. Adenylate kinase (d form), encoded by WP_015022338.1.
- CTP + DCMP <=> CDP + DCDP in the cytosol. Adenylate kinase, no gene assigned.

Purine metabolism (De novo)
- 5-amino-1-(5-phospho-D-ribosyl)imidazole + ATP + CO2 + H2O => 5-amino-1-(5-phospho-D-ribosyl)imidazole-4-carboxylate + ADP + 2 H+ + Phosphate in the cytosol. Phosphoribosylaminoimidazole carboxylase  ATP dependent, encoded by WP_015022177.1 and WP_015022178.1.

Glycerolipid metabolism
- D-Glyceraldehyde + H+ + NADPH => Glycerol + NADP+ in the cytosol. Alcohol dehydrogenase  glycerol  NADP (EC 1.1.1.72), encoded by WP_033510833.1 or WP_052108387.1.

Redox Metabolism
- Formaldehyde + H2O + NAD+ => Formate + 2 H+ + NADH in the cytosol. Aldehyde dehydrogenase  formaldehyde  NAD (EC 1.2.1.46), encoded by WP_015021460.1 or WP_015021798.1.

Cellulose Metabolism
- 2 H2O + Cellulose (n=6 repeating units) => 3 Cellobiose in the cytosol. Celluase, no gene assigned.

Purine metabolism
- ATP + Deoxyadenosine => ADP + DAMP + H+ in the cytosol. Deoxyadenosine kinase (EC 2.7.1.76), no gene assigned.
- ATP + Deoxyguanosine => ADP + DGMP + H+ in the cytosol. Deoxyguanosine kinase (EC 2.7.1.113, 2.7.1.145, 2.7.1.74), no gene assigned.

Fatty acid activation
- ATP + CoA + Hexadecanoate (n-C16:0) => AMP + Palmitoyl-CoA (n-C16:0CoA) + Diphosphate in the cytosol. Fatty acid  CoA ligase  hexadecanoate (EC 6.2.1.3), encoded by WP_015021746.1 or WP_081581022.1.
- ATP + CoA + Octanoate (n-C8:0) => AMP + Octanoyl-CoA (n-C8:0CoA) + Diphosphate in the cytosol. Fatty-acid--CoA ligase (octanoate) (EC 6.2.1.3), no gene assigned.

Fatty Acid Metabolism
- 4 H+ + Malonyl-CoA + 3 NADPH + O2 + Tetradecanoate (n-C14:0) => CO2 + CoA + 3 H2O + Hexadecenoate (n-C16:1) + 3 NADP+ in the cytosol. Fatty acid synthase  n C161, no gene assigned.

Phosphate and sulfur
- Methanesulfonate + O2 + Flavin mononucleotide reduced => Formaldehyde + FMN + H+ + H2O + Sulfite in the cytosol. FmnRD dependent monooxygenase  methanesulfonate, no gene assigned.

Galactose metabolism
- Alpha-D-Galactose 1-phosphate + H+ + UTP <=> Diphosphate + UDPgalactose in the cytosol. Galactose 1 phosphate uridylyltransferase (EC 2.7.7.64), encoded by WP_015021433.1.
- H2O + Raffinose => D-Galactose + Sucrose in the cytosol. Raffinose galactohydrolase (EC 3.2.1.22), encoded by WP_015021102.1.

Glucan Metabolism
- 3 H2O + Beta-1,3/1,4-glucan (Barley, n=4, Glc beta1->3,4 Glc) => 4 D-Glucose in the cytosol. Glucan hydrolysis by beta-1,4- and beta-1,3 glucosidase, encoded by WP_015021504.1 or WP_015022086.1.
- 5 H2O + Beta-1,3/1,4-glucan (Barley, n=6, Glc beta1->3,4 Glc) => 6 D-Glucose in the cytosol. Glucan hydrolysis by beta-1,4- and beta-1,3 glucosidase, encoded by WP_015021504.1 or WP_015022086.1.

Glutamate metabolism
- L-Glutamate + H2O + NADP+ <=> 2-Oxoglutarate + H+ + NADPH + Ammonium in the cytosol. Glutamate dehydrogenase (NADP) (EC 1.4.1.4), encoded by WP_015022333.1.
- 2-Oxoglutarate + L-Glutamine + H+ + NADPH => 2 L-Glutamate + NADP+ in the cytosol. Glutamate synthase (NADPH) (EC 1.4.1.13), encoded by WP_015021868.1 and WP_033511191.1.

Glyoxylate Metabolism
- ATP + (R)-Glycerate => 3-Phospho-D-glycerate + ADP + H+ in the cytosol. Glycerate kinase (EC 2.7.1.31), encoded by WP_015021461.1.

Glyoxylate and dicarboxylate metabolism
- Glycolate + O2 => Glyoxylate + Hydrogen peroxide in the cytosol. Glycolate oxidase (EC 1.1.3.15), no gene assigned.

Calvin cycle/Pentose phosphate pathway
- (R)-S-Lactoylglutathione <=> Reduced glutathione + Methylglyoxal in the cytosol. Glyoxalase I; Ni-dependent (EC 4.4.1.5), no gene assigned.

Tyrosine metabolism
- 2-Hydroxyhepta-2-4-dienedioate <=> 2-Oxohept-3-ene-1,7-dioate in the cytosol. 2-hydroxyhepta-2,4-diene-1,7-dioate isomerase, encoded by WP_015022523.1.

Glycine, serine, alanine, and threonine metabolism
- L-Homoserine + NAD+ <=> L-Aspartate 4-semialdehyde + H+ + NADH in the cytosol. HSDx (EC 1.1.1.3), encoded by WP_015022464.1.
- L-Threonine => Acetaldehyde + Glycine in the cytosol. Threonine aldolase (EC 4.1.2.5), encoded by WP_015022154.1.

Central Metabolism
- Myo-Inositol + NAD+ => H+ + NADH + 2-Inosose in the cytosol. Inositol 2-dehydrogenase (EC 1.1.1.18), no gene assigned.

Laminarine Metabolism
- H2O + Laminaribiose => 2 D-Glucose in the cytosol. Laminaribiase, encoded by WP_015021504.1 or WP_015022086.1.

Photosynthesis
- H+ + NADPH + 0.5 O2 => H2O + NADP+ in the cytosol. Mehler reaction (EC 1.6.3.2), encoded by WP_033511531.1.

Inositol phosphate metabolism
- D-Glucose 6-phosphate => 1D-myo-Inositol 1-phosphate in the cytosol. Myo Inositol 1 phosphate synthase (EC 5.5.1.4), encoded by WP_015022542.1.

NAD Metabolism
- ATP + Deamino-NAD+ + L-Glutamine + H2O => AMP + L-Glutamate + H+ + NAD+ + Diphosphate in the cytosol. Nicotinate-mononucleotide adenylyltransferase (EC 6.3.5.1), encoded by WP_015021697.1.

Nicotinate and nicotinamide metabolism
- H+ + Nicotinate + 5-Phospho-alpha-D-ribose 1-diphosphate => Nicotinate D-ribonucleotide + Diphosphate in the cytosol. NAPRTase (EC 2.4.2.11), encoded by WP_015021384.1.

Biomass and maintenance functions
- ATP + H2O => ADP + H+ + Phosphate in the cytosol. Nucleoside-triphosphatase (ATP) (EC 3.6.4.9), encoded by WP_015021196.1 or WP_015022126.1.
- ATP + H2O => ADP + H+ + Phosphate in the cytosol. ATP maintenance requirement (EC 3.6.1.15, 3.6.1.3, 3.6.1.5), spontaneous (no gene).

Nitrite metabolism
- Nitrate + Reduced thioredoxin => H2O + Nitrite + Oxidized thioredoxin in the cytosol. NTRARz, encoded by WP_015021096.1.

Nitrogen metabolism
- 3 Ubiquinol-8 [cytosol] + 2 H+ [periplasm] + Nitrite [periplasm] => 3 Ubiquinone-8 [cytosol] + 2 H2O [periplasm] + Ammonium [periplasm]. Nitrite Reductase (Ubiquinole-8, periplasm), no gene assigned.
- 3 Menaquinol 8 [cytosol] + 2 H+ [periplasm] + Nitrite [periplasm] => 3 Menaquinone 8 [cytosol] + 2 H2O [periplasm] + Ammonium [periplasm]. Nitrite Reductase (Menaquinole-8, periplasm), no gene assigned.

Amino Acid Metabolism
- Glyceraldehyde 3-phosphate + L-Glutamine + Alpha-D-Ribose 5-phosphate => L-Glutamate + H+ + 3 H2O + Phosphate + Pyridoxal 5'-phosphate in the cytosol. Pyridoxal-5-phosphate synthase, no gene assigned.
- N2-Acetyl-L-ornithine + L-Glutamate <=> N-Acetyl-L-glutamate + Ornithine in the cytosol. Ornithine transacetylase (EC 2.3.1.35), encoded by WP_015022066.1.

Sulfur metabolism
- H2O + 3'-Phosphoadenylyl sulfate => 2 H+ + Adenosine 3',5'-bisphosphate + Sulfate in the cytosol. PAPSSH (EC 3.6.2.2), no gene assigned.
- 5 H+ + 3 NADPH + Sulfite => 3 H2O + Hydrogen sulfide + 3 NADP+ in the cytosol. Sulfite reductase (NADPH2) (EC 1.8.1.2), no gene assigned.

Respiration
- ATP + Diphosphate => ADP + Inorganic triphosphate in the cytosol. Polyphosphate kinase, encoded by WP_015022558.1.

Nucleotides and nucleic acids
- ATP + 2-(Formamido)-N1-(5-phospho-D-ribosyl)acetamidine => ADP + 5-amino-1-(5-phospho-D-ribosyl)imidazole + H+ + Phosphate in the cytosol. Phosphoribosylaminoimidazole synthetase (EC 6.3.3.1), encoded by WP_015022170.1.

Raffinose Metabolism
- H2O + Raffinose => D-Fructose + Melibiose in the cytosol. Raffinose hydrolyzing enzyme (EC 3.2.1.26), encoded by WP_015021529.1.

Alternate Carbon source
- H2O + Raffinose => D-Fructose + Melibiose in the periplasm. Raffinose hydrolase (EC 3.2.1.26), encoded by WP_015021529.1.

Fructose and mannose metabolism
- NAD+ + D-Sorbitol => D-Fructose + H+ + NADH in the cytosol. D sorbitol dehydrogenase  D fructose producing (EC 1.1.1.15), no gene assigned.

Secondary transporters
- H+ [extracellular space] + D-Sorbitol [extracellular space] => H+ [cytosol] + D-Sorbitol [cytosol]. D sorbitol transport in via proton symport, encoded by WP_015022651.1.

Oxidoreduction of electron transfer metabolites
- H+ + NADPH + Succinyl-CoA <=> CoA + NADP+ + Succinic semialdehyde in the cytosol. Succinyl-coA reductase (NADPH) (EC 1.2.1.76), no gene assigned.

Cofactor and Prosthetic Group Metabolism
- Hydrogen peroxide + Reduced thioredoxin => 2 H2O + Oxidized thioredoxin in the cytosol. Hydrogen peroxide reductase (thioredoxin) (EC 1.11.1.16), encoded by WP_015021096.1 and WP_015021417.1.

Thiamine metabolism
- H2O + Thiamin => 4-Amino-5-hydroxymethyl-2-methylpyrimidine + 4-Methyl-5-(2-hydroxyethyl)-thiazole + H+ in the cytosol. Thiaminase (EC 3.5.99.2), no gene assigned.

Tryptophan metabolism
- 2-Oxoglutarate + L-Tryptophan <=> L-Glutamate + Indolepyruvate in the cytosol. Tryptophan transaminase (EC 2.6.1.27), encoded by WP_015021632.1 or WP_015022686.1.